Transport [erm, vm] in Saccharomyces cerevisiae S288C
Subsystem of The Consensus Genome-Scale Metabolic Model of Yeast (hongzhonglu/digital_cell_course), a genome-scale metabolic model of Saccharomyces cerevisiae S288C. It holds 40 reactions.

1. phosphatidate (1-16:0, 2-16:1) transport, ER membrane-vacuolar membrane
   phosphatidate (1-16:0, 2-16:1) [endoplasmic reticulum membrane] ⇌ phosphatidate (1-16:0, 2-16:1) [vacuolar membrane]

2. phosphatidate (1-16:1, 2-16:1) transport, ER membrane-vacuolar membrane
   phosphatidate (1-16:1, 2-16:1) [endoplasmic reticulum membrane] ⇌ phosphatidate (1-16:1, 2-16:1) [vacuolar membrane]

3. phosphatidate (1-18:0, 2-16:1) transport, ER membrane-vacuolar membrane
   phosphatidate (1-18:0, 2-16:1) [endoplasmic reticulum membrane] ⇌ phosphatidate (1-18:0, 2-16:1) [vacuolar membrane]

4. phosphatidate (1-18:1, 2-16:1) transport, ER membrane-vacuolar membrane
   phosphatidate (1-18:1, 2-16:1) [endoplasmic reticulum membrane] ⇌ phosphatidate (1-18:1, 2-16:1) [vacuolar membrane]

5. phosphatidate (1-16:0, 2-18:1) transport, ER membrane-vacuolar membrane
   phosphatidate (1-16:0, 2-18:1) [endoplasmic reticulum membrane] ⇌ phosphatidate (1-16:0, 2-18:1) [vacuolar membrane]

6. phosphatidate (1-16:1, 2-18:1) transport, ER membrane-vacuolar membrane
   phosphatidate (1-16:1, 2-18:1) [endoplasmic reticulum membrane] ⇌ phosphatidate (1-16:1, 2-18:1) [vacuolar membrane]

7. phosphatidate (1-18:0, 2-18:1) transport, ER membrane-vacuolar membrane
   phosphatidate (1-18:0, 2-18:1) [endoplasmic reticulum membrane] ⇌ phosphatidate (1-18:0, 2-18:1) [vacuolar membrane]

8. phosphatidate (1-18:1, 2-18:1) transport, ER membrane-vacuolar membrane
   phosphatidate (1-18:1, 2-18:1) [endoplasmic reticulum membrane] ⇌ phosphatidate (1-18:1, 2-18:1) [vacuolar membrane]

9. 1-phosphatidyl-1D-myo-inositol (1-16:0, 2-16:1) transport, ER membrane-vacuolar membrane
   1-phosphatidyl-1D-myo-inositol (1-16:0, 2-16:1) [endoplasmic reticulum membrane] ⇌ 1-phosphatidyl-1D-myo-inositol (1-16:0, 2-16:1) [vacuolar membrane]

10. 1-phosphatidyl-1D-myo-inositol (1-16:1, 2-16:1) transport, ER membrane-vacuolar membrane
   1-phosphatidyl-1D-myo-inositol (1-16:1, 2-16:1) [endoplasmic reticulum membrane] ⇌ 1-phosphatidyl-1D-myo-inositol (1-16:1, 2-16:1) [vacuolar membrane]

11. 1-phosphatidyl-1D-myo-inositol (1-18:0, 2-16:1) transport, ER membrane-vacuolar membrane
   1-phosphatidyl-1D-myo-inositol (1-18:0, 2-16:1) [endoplasmic reticulum membrane] ⇌ 1-phosphatidyl-1D-myo-inositol (1-18:0, 2-16:1) [vacuolar membrane]

12. 1-phosphatidyl-1D-myo-inositol (1-18:1, 2-16:1) transport, ER membrane-vacuolar membrane
   1-phosphatidyl-1D-myo-inositol (1-18:1, 2-16:1) [endoplasmic reticulum membrane] ⇌ 1-phosphatidyl-1D-myo-inositol (1-18:1, 2-16:1) [vacuolar membrane]

13. 1-phosphatidyl-1D-myo-inositol (1-16:0, 2-18:1) transport, ER membrane-vacuolar membrane
   1-phosphatidyl-1D-myo-inositol (1-16:0, 2-18:1) [endoplasmic reticulum membrane] ⇌ 1-phosphatidyl-1D-myo-inositol (1-16:0, 2-18:1) [vacuolar membrane]

14. 1-phosphatidyl-1D-myo-inositol (1-16:1, 2-18:1) transport, ER membrane-vacuolar membrane
   1-phosphatidyl-1D-myo-inositol (1-16:1, 2-18:1) [endoplasmic reticulum membrane] ⇌ 1-phosphatidyl-1D-myo-inositol (1-16:1, 2-18:1) [vacuolar membrane]

15. 1-phosphatidyl-1D-myo-inositol (1-18:0, 2-18:1) transport, ER membrane-vacuolar membrane
   1-phosphatidyl-1D-myo-inositol (1-18:0, 2-18:1) [endoplasmic reticulum membrane] ⇌ 1-phosphatidyl-1D-myo-inositol (1-18:0, 2-18:1) [vacuolar membrane]

16. 1-phosphatidyl-1D-myo-inositol (1-18:1, 2-18:1) transport, ER membrane-vacuolar membrane
   1-phosphatidyl-1D-myo-inositol (1-18:1, 2-18:1) [endoplasmic reticulum membrane] ⇌ 1-phosphatidyl-1D-myo-inositol (1-18:1, 2-18:1) [vacuolar membrane]

17. phosphatidyl-L-serine (1-16:0, 2-16:1) transport, ER membrane-vacuolar membrane
   phosphatidyl-L-serine (1-16:0, 2-16:1) [endoplasmic reticulum membrane] ⇌ phosphatidyl-L-serine (1-16:0, 2-16:1) [vacuolar membrane]

18. phosphatidyl-L-serine (1-16:1, 2-16:1) transport, ER membrane-vacuolar membrane
   phosphatidyl-L-serine (1-16:1, 2-16:1) [endoplasmic reticulum membrane] ⇌ phosphatidyl-L-serine (1-16:1, 2-16:1) [vacuolar membrane]

19. phosphatidyl-L-serine (1-18:0, 2-16:1) transport, ER membrane-vacuolar membrane
   phosphatidyl-L-serine (1-18:0, 2-16:1) [endoplasmic reticulum membrane] ⇌ phosphatidyl-L-serine (1-18:0, 2-16:1) [vacuolar membrane]

20. phosphatidyl-L-serine (1-18:1, 2-16:1) transport, ER membrane-vacuolar membrane
   phosphatidyl-L-serine (1-18:1, 2-16:1) [endoplasmic reticulum membrane] ⇌ phosphatidyl-L-serine (1-18:1, 2-16:1) [vacuolar membrane]

21. phosphatidyl-L-serine (1-16:0, 2-18:1) transport, ER membrane-vacuolar membrane
   phosphatidyl-L-serine (1-16:0, 2-18:1) [endoplasmic reticulum membrane] ⇌ phosphatidyl-L-serine (1-16:0, 2-18:1) [vacuolar membrane]

22. phosphatidyl-L-serine (1-16:1, 2-18:1) transport, ER membrane-vacuolar membrane
   phosphatidyl-L-serine (1-16:1, 2-18:1) [endoplasmic reticulum membrane] ⇌ phosphatidyl-L-serine (1-16:1, 2-18:1) [vacuolar membrane]

23. phosphatidyl-L-serine (1-18:0, 2-18:1) transport, ER membrane-vacuolar membrane
   phosphatidyl-L-serine (1-18:0, 2-18:1) [endoplasmic reticulum membrane] ⇌ phosphatidyl-L-serine (1-18:0, 2-18:1) [vacuolar membrane]

24. phosphatidyl-L-serine (1-18:1, 2-18:1) transport, ER membrane-vacuolar membrane
   phosphatidyl-L-serine (1-18:1, 2-18:1) [endoplasmic reticulum membrane] ⇌ phosphatidyl-L-serine (1-18:1, 2-18:1) [vacuolar membrane]

25. phosphatidylethanolamine (1-16:0, 2-16:1) transport, vacuolar membrane-ER membrane
   phosphatidylethanolamine (1-16:0, 2-16:1) [vacuolar membrane] ⇌ phosphatidylethanolamine (1-16:0, 2-16:1) [endoplasmic reticulum membrane]

26. phosphatidylethanolamine (1-16:1, 2-16:1) transport, vacuolar membrane-ER membrane
   phosphatidylethanolamine (1-16:1, 2-16:1) [vacuolar membrane] ⇌ phosphatidylethanolamine (1-16:1, 2-16:1) [endoplasmic reticulum membrane]

27. phosphatidylethanolamine (1-18:0, 2-16:1) transport, vacuolar membrane-ER membrane
   phosphatidylethanolamine (1-18:0, 2-16:1) [vacuolar membrane] ⇌ phosphatidylethanolamine (1-18:0, 2-16:1) [endoplasmic reticulum membrane]

28. phosphatidylethanolamine (1-18:1, 2-16:1) transport, vacuolar membrane-ER membrane
   phosphatidylethanolamine (1-18:1, 2-16:1) [vacuolar membrane] ⇌ phosphatidylethanolamine (1-18:1, 2-16:1) [endoplasmic reticulum membrane]

29. phosphatidylethanolamine (1-16:0, 2-18:1) transport, vacuolar membrane-ER membrane
   phosphatidylethanolamine (1-16:0, 2-18:1) [vacuolar membrane] ⇌ phosphatidylethanolamine (1-16:0, 2-18:1) [endoplasmic reticulum membrane]

30. phosphatidylethanolamine (1-16:1, 2-18:1) transport, vacuolar membrane-ER membrane
   phosphatidylethanolamine (1-16:1, 2-18:1) [vacuolar membrane] ⇌ phosphatidylethanolamine (1-16:1, 2-18:1) [endoplasmic reticulum membrane]

31. phosphatidylethanolamine (1-18:0, 2-18:1) transport, vacuolar membrane-ER membrane
   phosphatidylethanolamine (1-18:0, 2-18:1) [vacuolar membrane] ⇌ phosphatidylethanolamine (1-18:0, 2-18:1) [endoplasmic reticulum membrane]

32. phosphatidylethanolamine (1-18:1, 2-18:1) transport, vacuolar membrane-ER membrane
   phosphatidylethanolamine (1-18:1, 2-18:1) [vacuolar membrane] ⇌ phosphatidylethanolamine (1-18:1, 2-18:1) [endoplasmic reticulum membrane]

33. 1-phosphatidyl-1D-myo-inositol 3-phosphate (1-16:0, 2-16:1) transport, vacuolar membrane-ER membrane
   1-phosphatidyl-1D-myo-inositol 3-phosphate (1-16:0, 2-16:1) [vacuolar membrane] ⇌ 1-phosphatidyl-1D-myo-inositol 3-phosphate (1-16:0, 2-16:1) [endoplasmic reticulum membrane]

34. 1-phosphatidyl-1D-myo-inositol 3-phosphate (1-16:1, 2-16:1) transport, vacuolar membrane-ER membrane
   1-phosphatidyl-1D-myo-inositol 3-phosphate (1-16:1, 2-16:1) [vacuolar membrane] ⇌ 1-phosphatidyl-1D-myo-inositol 3-phosphate (1-16:1, 2-16:1) [endoplasmic reticulum membrane]

35. 1-phosphatidyl-1D-myo-inositol 3-phosphate (1-18:0, 2-16:1) transport, vacuolar membrane-ER membrane
   1-phosphatidyl-1D-myo-inositol 3-phosphate (1-18:0, 2-16:1) [vacuolar membrane] ⇌ 1-phosphatidyl-1D-myo-inositol 3-phosphate (1-18:0, 2-16:1) [endoplasmic reticulum membrane]

36. 1-phosphatidyl-1D-myo-inositol 3-phosphate (1-18:1, 2-16:1) transport, vacuolar membrane-ER membrane
   1-phosphatidyl-1D-myo-inositol 3-phosphate (1-18:1, 2-16:1) [vacuolar membrane] ⇌ 1-phosphatidyl-1D-myo-inositol 3-phosphate (1-18:1, 2-16:1) [endoplasmic reticulum membrane]

37. 1-phosphatidyl-1D-myo-inositol 3-phosphate (1-16:0, 2-18:1) transport, vacuolar membrane-ER membrane
   1-phosphatidyl-1D-myo-inositol 3-phosphate (1-16:0, 2-18:1) [vacuolar membrane] ⇌ 1-phosphatidyl-1D-myo-inositol 3-phosphate (1-16:0, 2-18:1) [endoplasmic reticulum membrane]

38. 1-phosphatidyl-1D-myo-inositol 3-phosphate (1-16:1, 2-18:1) transport, vacuolar membrane-ER membrane
   1-phosphatidyl-1D-myo-inositol 3-phosphate (1-16:1, 2-18:1) [vacuolar membrane] ⇌ 1-phosphatidyl-1D-myo-inositol 3-phosphate (1-16:1, 2-18:1) [endoplasmic reticulum membrane]

39. 1-phosphatidyl-1D-myo-inositol 3-phosphate (1-18:0, 2-18:1) transport, vacuolar membrane-ER membrane
   1-phosphatidyl-1D-myo-inositol 3-phosphate (1-18:0, 2-18:1) [vacuolar membrane] ⇌ 1-phosphatidyl-1D-myo-inositol 3-phosphate (1-18:0, 2-18:1) [endoplasmic reticulum membrane]

40. 1-phosphatidyl-1D-myo-inositol 3-phosphate (1-18:1, 2-18:1) transport, vacuolar membrane-ER membrane
   1-phosphatidyl-1D-myo-inositol 3-phosphate (1-18:1, 2-18:1) [vacuolar membrane] ⇌ 1-phosphatidyl-1D-myo-inositol 3-phosphate (1-18:1, 2-18:1) [endoplasmic reticulum membrane]